EMBL GEMs Gemmiger formicilis ATCC 27749: Purine and Pyrimidine Biosynthesis
Organism: Gemmiger formicilis ATCC 27749
20 reactions and 20 genes.
The model file names no subsystems; reactions are grouped by the subsystem or pathway that their identifiers have in BiGG, VMH, KEGG or MetaCyc, so a group may be only a fragment of its pathway.

reaction | equation | compartment | EC | gene rule | PMID
Adenylosuccinate synthase | L-Aspartate + GTP + IMP -> N6-(1,2-Dicarboxyethyl)-AMP + GDP + 2 H+ + Phosphate | cytosol | 6.3.4.4 | WP_078784151.1 | -
Adenylsuccinate lyase | N6-(1,2-Dicarboxyethyl)-AMP <-> AMP + Fumarate | cytosol | 4.3.2.2 | WP_078784165.1 | -
Adenylosuccinate lyase | (S)-2-[5-Amino-1-(5-phospho-D-ribosyl)imidazole-4-carboxamido]succinate <-> 5-Amino-1-(5-Phospho-D-ribosyl)imidazole-4-carboxamide + Fumarate | cytosol | 4.3.2.2 | WP_078784165.1 | -
Phosphoribosylaminoimidazolecarboxamide formyltransferase | 10-Formyltetrahydrofolate + 5-Amino-1-(5-Phospho-D-ribosyl)imidazole-4-carboxamide <-> 5-Formamido-1-(5-phospho-D-ribosyl)imidazole-4-carboxamide + 5,6,7,8-Tetrahydrofolate | cytosol | 2.1.2.3 | WP_078784162.1 | -
IMP cyclohydrolase | H2O + IMP <-> 5-Formamido-1-(5-phospho-D-ribosyl)imidazole-4-carboxamide | cytosol | 3.5.4.10 | WP_078784162.1 | -
Phosphoribosylglycinamide formyltransferase | 10-Formyltetrahydrofolate + N1-(5-Phospho-D-ribosyl)glycinamide <-> N2-Formyl-N1-(5-phospho-D-ribosyl)glycinamide + H+ + 5,6,7,8-Tetrahydrofolate | cytosol | 2.1.2.2 | purN [WP_078784160_1] | -
Phosphoribosylformylglycinamidine synthase | ATP + N2-Formyl-N1-(5-phospho-D-ribosyl)glycinamide + L-Glutamine + H2O -> ADP + 2-(Formamido)-N1-(5-phospho-D-ribosyl)acetamidine + L-Glutamate + H+ + Phosphate | cytosol | 6.3.5.3 | WP_078784164.1 | -
Phosphoribosylaminoimidazole synthase | ATP + 2-(Formamido)-N1-(5-phospho-D-ribosyl)acetamidine -> ADP + 5-amino-1-(5-phospho-D-ribosyl)imidazole + 2 H+ + Phosphate | cytosol | 6.3.3.1 | WP_078784159.1 | -
Aspartate carbamoyltransferase | L-Aspartate + Carbamoyl phosphate -> N-Carbamoyl-L-aspartate + H+ + Phosphate | cytosol | 2.1.3.2 | WP_078783727.1 and WP_078783728.1 | -
Dihydroorotase | (S)-Dihydroorotate + H2O <-> N-Carbamoyl-L-aspartate + H+ | cytosol | 3.5.2.3 | ACDE48_RS09630 [WP_078783177_1] | -
CTP synthase (glutamine) | ATP + L-Glutamine + H2O + UTP -> ADP + CTP + L-Glutamate + 2 H+ + Phosphate | cytosol | 6.3.4.2 | WP_078784460.1 | -
Dihydroorotic acid (menaquinone-8) | (S)-Dihydroorotate + Menaquinone 8 -> Menaquinol 8 + Orotate | cytosol | - | ACDE48_RS09645 [WP_078783174_1] and ACDE48_RS09640 [WP_078783175_1] | -
Orotate phosphoribosyltransferase | Orotidine 5'-phosphate + Diphosphate <-> Orotate + 5-Phospho-alpha-D-ribose 1-diphosphate | cytosol | 2.4.2.10 | pyrE [WP_078783173_1] | -
Glutamine phosphoribosyldiphosphate amidotransferase | L-Glutamine + H2O + 5-Phospho-alpha-D-ribose 1-diphosphate -> L-Glutamate + Diphosphate + 5-Phospho-beta-D-ribosylamine | cytosol | 2.4.2.14 | WP_078784305.1 | -
Phosphoribosylglycinamide synthase | ATP + Glycine + 5-Phospho-beta-D-ribosylamine <-> ADP + N1-(5-Phospho-D-ribosyl)glycinamide + H+ + Phosphate | cytosol | 6.3.4.13 | WP_078784163.1 | -
IMP dehydrogenase | H2O + IMP + Nicotinamide adenine dinucleotide -> H+ + Nicotinamide adenine dinucleotide - reduced + Xanthosine 5'-phosphate | cytosol | 1.1.1.205 | ACDE48_RS13250 [WP_078784231_1] | -
GMP synthase | ATP + L-Glutamine + H2O + Xanthosine 5'-phosphate -> AMP + L-Glutamate + GMP + 2 H+ + Diphosphate | cytosol | 6.3.5.2 | WP_078784963.1 | -
Guanylate kinase  GMPdATP | DATP + GMP <-> DADP + GDP | cytosol | 2.7.4.8 | WP_078783774.1 | -
Orotidine-5'-phosphate decarboxylase | H+ + Orotidine 5'-phosphate -> CO2 + UMP | cytosol | 4.1.1.23 | pyrF [WP_078783176_1] | -
Phosphoribosylaminoimidazolesuccinocarboxamide synthase | 5-amino-1-(5-phospho-D-ribosyl)imidazole-4-carboxylate + L-Aspartate + ATP -> (S)-2-[5-Amino-1-(5-phospho-D-ribosyl)imidazole-4-carboxamido]succinate + ADP + H+ + Phosphate | cytosol | 6.3.2.6 | WP_078784158.1 | -